One subsystem of GCA_001729785.1 (dienerlab/2026_strain_course), a genome-scale metabolic model of an organism or community that the file does not name: 10 reactions and 6 genes.

reaction | equation | compartment | EC | gene rule | PMID
ATP:alpha-D-glucose-1-phosphate adenylyltransferase | ATP + Glucose-1-phosphate <-> PPi + ADPglucose | cytosol | 2.7.7.27 | CP017183_1_4012 | -
glycogen synthase (ADPGlc) | ADPglucose + glycogen(n-1) -> ADP + Glycogen | cytosol | 2.4.1.21 | CP017183_1_4011 | -
1,4-alpha-glucan branching enzyme | Amylose <-> Glycogen | cytosol | 2.4.1.18 | CP017183_1_4014 | -
alpha-D-Glucose 1-phosphate 1,6-phosphomutase | Glucose-1-phosphate <-> D-glucose-6-phosphate | cytosol | 5.4.2.2 | CP017183_1_1218 or CP017183_1_2792 | -
D-Ribose 1,5-phosphomutase | Ribose 1-phosphate <-> ribose-5-phosphate | cytosol | 5.4.2.2 | CP017183_1_1218 or CP017183_1_2792 or CP017183_1_615 | -
alpha-D-Hexose 1-phosphate 1,6-phosphomutase | alpha-D-Hexose 1-phosphate <-> alpha-D-Hexose 6-phosphate | cytosol | 5.4.2.2 | CP017183_1_1218 or CP017183_1_2792 | -
1,4-alpha-glucan branching enzyme (glycogen -> bglycogen) | branching glycogen -> Glycogen | cytosol | 2.4.1.18 | CP017183_1_4014 | -
alpha-D-glucose 1,6-phosphomutase | Glucose-1-phosphate <-> beta-D-Glucose 6-phosphate | cytosol | 5.4.2.2 | CP017183_1_1218 or CP017183_1_2792 | -
D-Ribose 1,5-phosphomutase | Ribose 1-phosphate <-> alpha-D-Ribose 5-phosphate | cytosol | 5.4.2.2 | CP017183_1_1218 or CP017183_1_2792 or CP017183_1_615 | -
rxn90051_c0 | H2O + 4 ATP + 4 Glucose-1-phosphate -> 4 PPi + 4 ADP + glycogen(n-1) | cytosol | 2.4.1.21 | CP017183_1_4011 | -

Genes: CP017183_1_4012, CP017183_1_1218, CP017183_1_2792, CP017183_1_615, CP017183_1_4014, CP017183_1_4011

Subsystem: glycogen biosynthesis I (from ADP-D-Glucose)